A KEGG organism pathway
Organism: Psychrobacter sp. PAMC27889 (Prokaryotes > Bacteria > other Gammaproteobacteria > Psychrobacter)
Derived from the reference map by orthology, which does not show that the pathway is active here.
Only part of this genome's gene assignments is listed here.

[Reaction sequence 1]
Step 1: Pyruvate => (S)-2-Acetolactate. (S)-2-Acetolactate + CO2 <=> 2 Pyruvate (R00226, EC 2.2.1.6). Catalysed by acetolactate synthase I/II/III large subunit: E5677_05285, E5677_10380; acetolactate synthase I/III small subunit: ilvN (E5677_10375).
Step 2: (S)-2-Acetolactate <=> 3-Hydroxy-3-methyl-2-oxobutanoic acid (R05071, EC 1.1.1.86). Catalysed by ketol-acid reductoisomerase: ilvC (E5677_10370).
Step 3: 3-Hydroxy-3-methyl-2-oxobutanoic acid <=> (R)-2,3-Dihydroxy-3-methylbutanoate. (R)-2,3-Dihydroxy-3-methylbutanoate + NADP+ <=> 3-Hydroxy-3-methyl-2-oxobutanoic acid + NADPH + H+ (R04440, EC 1.1.1.86). Catalysed by ketol-acid reductoisomerase: ilvC.
Alternative to steps 2-3: (S)-2-Acetolactate => (R)-2,3-Dihydroxy-3-methylbutanoate. (R)-2,3-Dihydroxy-3-methylbutanoate + NADP+ <=> (S)-2-Acetolactate + NADPH + H+ (R04439, EC 1.1.1.86). Catalysed by ketol-acid reductoisomerase: ilvC.
Step 4: (R)-2,3-Dihydroxy-3-methylbutanoate => 3-Methyl-2-oxobutanoic acid. (R)-2,3-Dihydroxy-3-methylbutanoate <=> 3-Methyl-2-oxobutanoic acid + H2O (R04441, EC 4.2.1.9). Catalysed by dihydroxy-acid dehydratase: ilvD (E5677_08210).
Step 5: 3-Methyl-2-oxobutanoic acid => L-Valine. L-Valine + 2-Oxoglutarate <=> 3-Methyl-2-oxobutanoic acid + L-Glutamate (R01214, EC 2.6.1.42). Catalysed by branched-chain amino acid aminotransferase: E5677_07715.
Step 6: New starting compound: 2-Oxobutanoate => (S)-2-Aceto-2-hydroxybutanoate. Pyruvate + 2-Oxobutanoate <=> (S)-2-Aceto-2-hydroxybutanoate + CO2 (R08648, EC 2.2.1.6). Catalysed by acetolactate synthase I/II/III large subunit: E5677_05285, E5677_10380; acetolactate synthase I/III small subunit: ilvN.
Step 7: (S)-2-Aceto-2-hydroxybutanoate <=> (R)-3-Hydroxy-3-methyl-2-oxopentanoate (R05069, EC 1.1.1.86). Catalysed by ketol-acid reductoisomerase: ilvC.
Step 8: (R)-3-Hydroxy-3-methyl-2-oxopentanoate <=> (R)-2,3-Dihydroxy-3-methylpentanoate. (R)-2,3-Dihydroxy-3-methylpentanoate + NADP+ <=> (R)-3-Hydroxy-3-methyl-2-oxopentanoate + NADPH + H+ (R05068, EC 1.1.1.86). Catalysed by ketol-acid reductoisomerase: ilvC.
Step 9: (R)-2,3-Dihydroxy-3-methylpentanoate => (S)-3-Methyl-2-oxopentanoic acid. (R)-2,3-Dihydroxy-3-methylpentanoate <=> (S)-3-Methyl-2-oxopentanoic acid + H2O (R05070, EC 4.2.1.9). Catalysed by dihydroxy-acid dehydratase: ilvD.
Step 10: (S)-3-Methyl-2-oxopentanoic acid => L-Isoleucine. L-Isoleucine + 2-Oxoglutarate <=> (S)-3-Methyl-2-oxopentanoic acid + L-Glutamate (R02199, EC 2.6.1.42). Catalysed by branched-chain amino acid aminotransferase: E5677_07715.

[Reaction sequence 2]
Step 1: 3-Methyl-2-oxobutanoic acid + Acetyl-CoA => alpha-Isopropylmalate. alpha-Isopropylmalate + CoA <=> Acetyl-CoA + 3-Methyl-2-oxobutanoic acid + H2O (R01213, EC 2.3.3.13). Catalysed by 2-isopropylmalate synthase: leuA (E5677_07790).
Step 2: alpha-Isopropylmalate <=> (2R,3S)-3-Isopropylmalate. alpha-Isopropylmalate <=> 2-Isopropylmaleate + H2O (R03968, EC 4.2.1.33). Catalysed by 3-isopropylmalate/(R)-2-methylmalate dehydratase large subunit: leuC (E5677_08710); 3-isopropylmalate/(R)-2-methylmalate dehydratase small subunit: leuD (E5677_08705). Then: (2R,3S)-3-Isopropylmalate <=> 2-Isopropylmaleate + H2O (R04001, EC 4.2.1.33). Catalysed by 3-isopropylmalate/(R)-2-methylmalate dehydratase large subunit: leuC; 3-isopropylmalate/(R)-2-methylmalate dehydratase small subunit: leuD.
Step 3: (2R,3S)-3-Isopropylmalate => 4-Methyl-2-oxopentanoate. (2R,3S)-3-Isopropylmalate + NAD+ <=> (2S)-2-Isopropyl-3-oxosuccinate + NADH + H+ (R04426, EC 1.1.1.85). Catalysed by 3-isopropylmalate dehydrogenase: leuB (E5677_08695). Then: 4-Methyl-2-oxopentanoate + CO2 <=> (2S)-2-Isopropyl-3-oxosuccinate (R01652). Non-enzymatic.

[Reaction sequence 3 (genes listed for only part of it)]
Step 1: Pyruvate => (R)-2-Methylmalate. Reaction R07399.
Step 2: (R)-2-Methylmalate => 2-Methylmaleate. (R)-2-Methylmalate <=> 2-Methylmaleate + H2O (R03896, EC 4.2.1.35). Catalysed by 3-isopropylmalate/(R)-2-methylmalate dehydratase large subunit: leuC; 3-isopropylmalate/(R)-2-methylmalate dehydratase small subunit: leuD.
Step 3: 2-Methylmaleate => D-erythro-3-Methylmalate. 2-Methylmaleate + H2O <=> D-erythro-3-Methylmalate (R03898, EC 4.2.1.35). Catalysed by 3-isopropylmalate/(R)-2-methylmalate dehydratase large subunit: leuC; 3-isopropylmalate/(R)-2-methylmalate dehydratase small subunit: leuD.
Step 4: D-erythro-3-Methylmalate => 2-Oxobutanoate. 2-Oxobutanoate + CO2 + NADH + H+ <=> D-erythro-3-Methylmalate + NAD+ (R00994, EC 1.1.1.85). Catalysed by 3-isopropylmalate dehydrogenase: leuB.

[Further reactions]
L-Threonine => 2-Oxobutanoate. L-Threonine <=> 2-Oxobutanoate + Ammonia (R00996, EC 4.3.1.19). Catalysed by threonine dehydratase: ilvA (E5677_06010).
3-Methyl-2-oxobutanoic acid <=> L-Valine. L-Valine + Pyruvate <=> 3-Methyl-2-oxobutanoic acid + L-Alanine (R01215, EC 2.6.1.66). Catalysed by valine--pyruvate aminotransferase: E5677_13665; alanine-synthesizing transaminase: E5677_03925.
L-Leucine <=> 4-Methyl-2-oxopentanoate. L-Leucine + 2-Oxoglutarate <=> 4-Methyl-2-oxopentanoate + L-Glutamate (R01090, EC 2.6.1.42). Catalysed by branched-chain amino acid aminotransferase: E5677_07715.

Name of this pathway: Valine, leucine and isoleucine biosynthesis - Psychrobacter sp. PAMC27889
KEGG pathway psyp00290
Class: Metabolism > Amino acid metabolism

[Modules complete in this genome]
Valine/isoleucine biosynthesis, pyruvate => valine / 2-oxobutanoate => isoleucine (M00019)
Isoleucine biosynthesis, threonine => 2-oxobutanoate => isoleucine (M00570)
Leucine biosynthesis, 2-oxoisovalerate => 2-oxoisocaproate (M00432)
